One subsystem of Path2Models BMID000000140592, a genome-scale metabolic model of Roseburia hominis (strain DSM 16839 / NCIMB 14029 / A2-183): 1 reaction and 1 gene.
The model assigns no subsystems; reactions are grouped by the KEGG pathway of their KEGG reaction, so a group may be only a fragment of its pathway. Arrows are two-way because the pipeline did not curate directions.

reaction | equation | compartment | EC | gene rule | PMID
Acetyl-CoA:carbon-dioxide ligase (ADP-forming) | H(+) + malonyl-CoA(5-) + ADP + phosphate <=> acetyl-CoA(4-) + ATP + bicarbonate | intracellular | 6.4.1.2 | RHOM_RS13630 | -

Subsystem: Aflatoxin biosynthesis